Organism: Rattus norvegicus
Category: Metabolic

## Description
A triglyceride (TG, triacylglycerol, TAG, or triacylglyceride) is an ester derived from glycerol and three fatty acids. Triglycerides are the main constituents of body fat in humans and other animals, as well as vegetable fat. They are also present in the blood to enable the bidirectional transference of adipose fat and blood glucose from the liver, and are a major component of human skin oils (Wikipedia). De novo biosynthesis of triglycerides is also known as the phosphatidic acid pathway, and it is mainly associated with the liver and adipose tissue. All membrane-localized enzymes are coloured dark green in the image. First, dihydroxyacetone phosphate (or glycerone phosphate) from glycolysis is used by the cytosolic enzyme glycerol-3-phosphate dehydrogenase [NAD(+)] to synthesize sn-glycerol 3-phosphate. Second, the mitochondrial outer membrane enzyme glycerol-3-phosphate acyltransferase esterifies an acyl-group to the sn-1 position of sn-glycerol 3-phosphate to form 1-acyl-sn-glycerol 3-phosphate (lysophosphatidic acid or LPA). The next three steps are localized to the endoplasmic reticulum membrane. The enzyme 1-acyl-sn-glycerol-3-phosphate acyltransferase converts LPA into phosphatidic acid (1,2-diacyl-sn-glycerol 3-phosphate) by esterifying an acyl-group to the sn-2 position of the glycerol backbone. Next, magnesium-dependent phosphatidate phosphatase catalyzes the conversion of phosphatidic acid into diacylglycerol. Last, the enzyme diacylglycerol O-acyltransferase synthesizes triacylglycerol from diacylglycerol and a fatty acyl-CoA.

## Proteins
Glycerol-3-phosphate dehydrogenase [NAD(+)] (Gpd1l, D3ZAP9); Glycerol-3-phosphate acyltransferase 2, mitochondrial (Gpat2, D3ZI76); 1-acylglycerol-3-phosphate O-acyltransferase 1; Lipin 2; Diacylglycerol O-acyltransferase 1 (Dgat1, Q9ERM3)

## Metabolites
Coenzyme A; DG(15:0/20:4(8Z,11Z,14Z,17Z)/0:0); Dihydroxyacetone phosphate; Docosahexaenoyl-CoA; Eicosatetraenoyl-CoA; Glycerol 3-phosphate; Hydrogen Ion; LPA(15:0/0:0); NAD; NADH; PA(15:0/20:4(8Z,11Z,14Z,17Z)); Pentadecanoyl-CoA; Phosphate; TG(15:0/20:4(8Z,11Z,14Z,17Z)/22:6(4Z,7Z,10Z,13Z,16Z,19Z)); Water

## Steps
1. NADH + Dihydroxyacetone phosphate + Hydrogen Ion => NAD + Glycerol 3-phosphate; catalysed by Glycerol-3-phosphate dehydrogenase [NAD(+)], cytoplasmic (Gpd1l)
2. Pentadecanoyl-CoA + Glycerol 3-phosphate => Coenzyme A + LPA(15:0/0:0); catalysed by Glycerol-3-phosphate acyltransferase 2, mitochondrial (Gpat2)
3. Transport: LPA(15:0/0:0) [Mitochondrial Outer Membrane] => LPA(15:0/0:0) [Endoplasmic Reticulum Membrane]
4. LPA(15:0/0:0) + Eicosatetraenoyl-CoA => Coenzyme A + PA(15:0/20:4(8Z,11Z,14Z,17Z)); catalysed by 1-acylglycerol-3-phosphate O-acyltransferase 1
5. Water + PA(15:0/20:4(8Z,11Z,14Z,17Z)) => DG(15:0/20:4(8Z,11Z,14Z,17Z)/0:0) + Phosphate; catalysed by Lipin 2
6. DG(15:0/20:4(8Z,11Z,14Z,17Z)/0:0) + Docosahexaenoyl-CoA => Coenzyme A + TG(15:0/20:4(8Z,11Z,14Z,17Z)/22:6(4Z,7Z,10Z,13Z,16Z,19Z)); catalysed by Diacylglycerol O-acyltransferase (Dgat1)

## Linked pathways
Glycolysis via Dihydroxyacetone phosphate

Pathway: De Novo Triacylglycerol Biosynthesis TG(15:0/20:4(8Z,11Z,14Z,17Z)/22:6(4Z,7Z,10Z,13Z,16Z,19Z)) (SMP0089076, PW090095)